NAD metabolism in Salmonella enterica subsp enterica serovar Agona str SL483
Subsystem of AGORA2 Salmonella enterica subsp enterica serovar Agona str SL483, a genome-scale metabolic model of Salmonella enterica subsp enterica serovar Agona str SL483, version 2.01. It holds 20 reactions and 30 genes.

1. L-aspartate oxidase (ASPO1), EC 1.4.3.16
   L-aspartate + H2O + O2 -> Hydrogen peroxide + Ammonium + Oxaloacetate  (cytosol)
   Genes: WP_000989185.1 or SEAG_RS13230

2. L-aspartate oxidase (ASPO5), EC 1.4.3.16
   L-aspartate + Fumarate -> H+ + Iminoaspartate + Succinate  (cytosol)

3. quinolinate synthase (QULNS), EC 4.1.99.-
   Dihydroxyacetone phosphate + Iminoaspartate -> 2 H2O + phosphate + quinolinate(2-)  (cytosol)
   Genes: 454166.8.786.peg

4. Nicotinate-Nucleotide Diphosphorylase (Carboxylating) (NNDPR), EC 2.4.2.19
   2 H+ + 5-Phospho-alpha-D-ribose 1-diphosphate + quinolinate(2-) -> CO2 + Nicotinate D-ribonucleotide + Diphosphate  (cytosol)
   Genes: 454166.8.198.peg

5. Nicotinate-Nucleotide Adenylyltransferase (NNATr), EC 2.7.7.1, 2.7.7.18
   ATP + H+ + Nicotinate D-ribonucleotide -> Deamino-NAD+ + Diphosphate  (cytosol)
   Genes: 454166.8.694.peg

6. NAD synthase (nh3) (NADS1), EC 6.3.1.5, 6.3.5.1
   ATP + Deamino-NAD+ + Ammonium -> AMP + H+ + NAD+ + Diphosphate  (cytosol)
   Genes: 454166.8.1824.peg

7. NAD Synthase (Glutamine-Hydrolysing) (NADS2), EC 6.3.5.1
   ATP + Deamino-NAD+ + L-glutamine + H2O -> AMP + L-glutamate + H+ + NAD+ + Diphosphate  (cytosol)
   Genes: WP_000970051.1

8. Nicotinate-nucleotide dimethylbenzimidazole phosphoribosyltransferase (NNDMBRT), EC 2.4.2.21
   5,6-Dimethylbenzimidazole + Nicotinate D-ribonucleotide -> N1-(5-Phospho-alpha-D-ribosyl)-5,6-dimethylbenzimidazole + H+ + Nicotinate  (cytosol)
   Genes: WP_001193986.1 or SEAG_RS10340

9. NAPRTase (NAPRT), EC 2.4.2.11
   H+ + Nicotinate + 5-Phospho-alpha-D-ribose 1-diphosphate -> Nicotinate D-ribonucleotide + Diphosphate  (cytosol)
   Genes: WP_000191407.1 or SEAG_RS05045

10. Nicotinate D-Ribonucleotide Phosphohydrolase (NT5C), EC 3.1.3.-, 3.1.3.5
   H2O + Nicotinate D-ribonucleotide -> Nicotinate D-ribonucleoside + phosphate  (cytosol)
   Genes: SEAG_RS20770 or SEAG_RS00480 or SEAG_RS02775

11. nucleotide phosphatase (NP1_r), EC 2.4.2.1
   H+ + Nicotinate + alpha-D-Ribose 1-phosphate <-> Nicotinate D-ribonucleoside + phosphate  (cytosol)
   Genes: SEAG_RS23300 or (WP_000224864.1 or WP_001119748.1)

12. L-aspartate oxidase (ASPO6), EC 1.4.3.16
   L-aspartate + O2 -> Hydrogen peroxide + H+ + Iminoaspartate  (cytosol)
   Genes: 454166.8.2690.peg

13. NAD Kinase (NADK), EC 2.7.1.23
   ATP + NAD+ -> ADP + H+ + NADP+  (cytosol)
   Genes: SEAG_RS13595

14. NAD kinase (dTTP) (NADK2), EC 2.7.1.23
   dTTP + NAD+ -> dTDP + H+ + NADP+  (cytosol)
   Genes: SEAG_RS13595

15. NADP phosphatase (NADPPPS), EC 3.1.3.-, 3.1.3.1, 3.1.3.2
   H2O + NADP+ -> NAD+ + phosphate  (cytosol)
   Genes: WP_000830109.1

16. nicotinamide-nucleotide adenylyltransferase (NMNAT), EC 2.7.7.1, 2.7.7.18
   ATP + H+ + NMN -> NAD+ + Diphosphate  (cytosol)
   Genes: SEAG_RS23350 or SEAG_RS03490

17. NMN phosphatase (NMNPH), EC 3.1.3.2
   ADP + H+ + NMN -> ATP + N-Ribosylnicotinamide  (cytosol)
   Genes: SEAG_RS23350 or SEAG_RS00540

18. Purine-Nucleoside Phosphorylase (PNP), EC 2.4.2.-, 2.4.2.1
   phosphate + N-Ribosylnicotinamide <-> H+ + Nicotinamide + alpha-D-Ribose 1-phosphate  (cytosol)
   Genes: SEAG_RS23300 or SEAG_RS19775 or (WP_001119748.1 or WP_000224864.1)

19. nicotinamidase (NNAM), EC 3.5.1.19
   H2O + Nicotinamide -> Nicotinate + Ammonium  (cytosol)
   Genes: SEAG_RS09150

20. NAD(P) transhydrogenase (B-specific) (THD1), EC 1.6.1.1
   NAD+ + NADPH <-> NADH + NADP+  (cytosol)
   Genes: (WP_001120791.1 or SEAG_RS20840) or SEAG_RS08230 or (SEAG_RS08225 or WP_000014056.1)